Vitamin B12 metabolism in Lactococcus garvieae Lg2
Subsystem of AGORA2 Lactococcus garvieae Lg2, a genome-scale metabolic model of Lactococcus garvieae Lg2, version 2.01. It holds 6 reactions.
Reactions are grouped by the subsystem they have in other AGORA2 strains.

1. Cobinamide adenyltransferase, EC 2.5.1.17
   ATP + Cobinamide + H+ <-> Adenosyl cobinamide + triphosphate(5-)  (cytoplasm)

2. Adenosyl cobinamide kinase, EC 2.7.1.156
   Adenosyl cobinamide + ATP -> Adenosyl cobinamide phosphate + ADP + H+  (cytoplasm)

3. Adenosyl cobinamide phosphate guanyltransferase, EC 2.7.1.156
   Adenosyl cobinamide phosphate + GTP + H+ -> Adenosine-GDP-cobinamide + Diphosphate  (cytoplasm)

4. Adenosylcobalamin 5-phosphate synthase, EC 3.1.3.73
   Adenosine-GDP-cobinamide + N1-(alpha-D-ribosyl)-5,6-dimethylbenzimidazole -> Adenosylcobalamin + GMP + H+  (cytoplasm)

5. Oxygen Independent coproporphyrinogen-III oxidase, EC 1.3.99.22
   2 S-Adenosyl-L-methionine + Coproporphyrinogen III -> 2 CO2 + 2 5-Deoxyadenosine + 2 L-methionine + Protoporphyrinogen IX  (cytoplasm)

6. alpha-ribazole 5-phosphate phosphatase, EC 3.1.3.-
   N1-(5-Phospho-alpha-D-ribosyl)-5,6-dimethylbenzimidazole + H2O -> phosphate + N1-(alpha-D-ribosyl)-5,6-dimethylbenzimidazole  (cytoplasm)